# Arginine and proline metabolism - Methylomonas sp. EFPC3
KEGG pathway meec00330
Organism: Methylomonas sp. EFPC3 (Prokaryotes > Bacteria > other Gammaproteobacteria > Methylomonas)
Derived from the reference map by orthology, which does not show that the pathway is active here.
Only part of this genome's gene assignments is listed here.
Class: Metabolism > Amino acid metabolism

## Proline biosynthesis, glutamate => proline (module M00015, complete in this genome)
Step 1: L-Glutamate => L-Glutamyl 5-phosphate. ATP + L-Glutamate <=> ADP + L-Glutamyl 5-phosphate (R00239, EC 2.7.2.11). Catalysed by glutamate 5-kinase: proB (PL263_15810).
Step 2: L-Glutamyl 5-phosphate => L-Glutamate 5-semialdehyde. Reaction R03313.
Step 3: L-Glutamate 5-semialdehyde <=> (S)-1-Pyrroline-5-carboxylate. L-Glutamate 5-semialdehyde <=> (S)-1-Pyrroline-5-carboxylate + H2O (R03314). Non-enzymatic.
Step 4: (S)-1-Pyrroline-5-carboxylate <=> L-Proline. L-Proline + NADP+ <=> (S)-1-Pyrroline-5-carboxylate + NADPH + H+ (R01251, EC 1.5.1.2). Catalysed by pyrroline-5-carboxylate reductase: proC (PL263_11550).

## Proline degradation, proline => glutamate (module M00970, complete in this genome)
Step 1: L-Proline => (S)-1-Pyrroline-5-carboxylate. L-Proline + Quinone <=> (S)-1-Pyrroline-5-carboxylate + Hydroquinone (R01253, EC 1.5.5.2). Catalysed by RHH-type transcriptional regulator, proline utilization regulon repressor / proline dehydrogenase / delta 1-pyrroline-5-carboxylate dehydrogenase: putA (PL263_07435).
Step 2: (S)-1-Pyrroline-5-carboxylate <=> L-Glutamate 5-semialdehyde. L-Glutamate 5-semialdehyde <=> (S)-1-Pyrroline-5-carboxylate + H2O (R03314). Non-enzymatic.
Step 3: L-Glutamate 5-semialdehyde => L-Glutamate. L-Glutamate 5-semialdehyde + NADP+ + H2O <=> L-Glutamate + NADPH + H+ (R13148, EC 1.2.1.88). Catalysed by RHH-type transcriptional regulator, proline utilization regulon repressor / proline dehydrogenase / delta 1-pyrroline-5-carboxylate dehydrogenase: putA.

## Polyamine biosynthesis, arginine => agmatine => putrescine => spermidine (module M00133, partly present)
Step 1: L-Arginine => Agmatine. L-Arginine <=> Agmatine + CO2 (R00566, EC 4.1.1.19). Catalysed by arginine decarboxylase: speA (PL263_13255).
Step 2: Agmatine => Putrescine. Reaction R01157.
Step 3: New starting compound: S-Adenosyl-L-methionine => S-Adenosylmethioninamine. S-Adenosyl-L-methionine + H+ <=> S-Adenosylmethioninamine + CO2 (R00178, EC 4.1.1.50). Catalysed by S-adenosylmethionine decarboxylase: speD (PL263_16635).
Step 4: S-Adenosylmethioninamine + Putrescine => Spermidine. Reaction R01920.

## Further reactions
* (S)-1-Pyrroline-5-carboxylate <=> L-Proline. L-Proline + NAD+ <=> (S)-1-Pyrroline-5-carboxylate + NADH + H+ (R01248, EC 1.5.1.2). Catalysed by pyrroline-5-carboxylate reductase: proC.
* L-Glutamate 5-semialdehyde => L-Glutamate. L-Glutamate 5-semialdehyde + NAD+ + H2O <=> L-Glutamate + NADH + H+ (R00245, EC 1.2.1.88). Catalysed by RHH-type transcriptional regulator, proline utilization regulon repressor / proline dehydrogenase / delta 1-pyrroline-5-carboxylate dehydrogenase: putA.
* (S)-1-Pyrroline-5-carboxylate => L-Glutamate. (S)-1-Pyrroline-5-carboxylate + NAD+ + 2 H2O <=> L-Glutamate + NADH + H+ (R00707, EC 1.2.1.88). Catalysed by RHH-type transcriptional regulator, proline utilization regulon repressor / proline dehydrogenase / delta 1-pyrroline-5-carboxylate dehydrogenase: putA.
* L-1-Pyrroline-3-hydroxy-5-carboxylate => Hydroxyproline. Hydroxyproline + NAD+ <=> L-1-Pyrroline-3-hydroxy-5-carboxylate + NADH + H+ (R03291, EC 1.5.1.2). Catalysed by pyrroline-5-carboxylate reductase: proC.
* L-1-Pyrroline-3-hydroxy-5-carboxylate => Hydroxyproline. Hydroxyproline + NADP+ <=> L-1-Pyrroline-3-hydroxy-5-carboxylate + NADPH + H+ (R03293, EC 1.5.1.2). Catalysed by pyrroline-5-carboxylate reductase: proC.
* L-4-Hydroxyglutamate semialdehyde => L-erythro-4-Hydroxyglutamate. L-erythro-4-Hydroxyglutamate + NADH + H+ <=> L-4-Hydroxyglutamate semialdehyde + NAD+ + H2O (R05051, EC 1.2.1.88). Catalysed by RHH-type transcriptional regulator, proline utilization regulon repressor / proline dehydrogenase / delta 1-pyrroline-5-carboxylate dehydrogenase: putA.
* L-erythro-4-Hydroxyglutamate => (4R)-4-Hydroxy-2-oxoglutarate. L-erythro-4-Hydroxyglutamate + 2-Oxoglutarate <=> (4R)-4-Hydroxy-2-oxoglutarate + L-Glutamate (R05052, EC 2.6.1.1). Catalysed by aspartate aminotransferase: PL263_05320.
* L-1-Pyrroline-3-hydroxy-5-carboxylate => L-erythro-4-Hydroxyglutamate. L-1-Pyrroline-3-hydroxy-5-carboxylate + NAD+ + 2 H2O <=> L-erythro-4-Hydroxyglutamate + NADH + H+ (R04444, EC 1.2.1.88). Catalysed by RHH-type transcriptional regulator, proline utilization regulon repressor / proline dehydrogenase / delta 1-pyrroline-5-carboxylate dehydrogenase: putA.
* L-1-Pyrroline-3-hydroxy-5-carboxylate => L-erythro-4-Hydroxyglutamate. L-1-Pyrroline-3-hydroxy-5-carboxylate + NADP+ + 2 H2O <=> L-erythro-4-Hydroxyglutamate + NADPH + H+ (R04445, EC 1.2.1.88). Catalysed by RHH-type transcriptional regulator, proline utilization regulon repressor / proline dehydrogenase / delta 1-pyrroline-5-carboxylate dehydrogenase: putA.
* Peptide => L-Proline. Peptide + H2O <=> L-Proline + Peptide (R00135, EC 3.4.11.5). Catalysed by proline iminopeptidase: pip (PL263_11815).

## Modules complete in this genome
* Proline biosynthesis, glutamate => proline (M00015)
* Proline degradation, proline => glutamate (M00970)
